A KEGG organism pathway
Organism: Riemerella anatipestifer CH3 (Prokaryotes > Bacteria > Bacteroidota > Riemerella) (part 1 of 5)
Derived from the reference map by orthology, which does not show that the pathway is active here.

[Reaction sequence 1]
1) Acetyl-[acyl-carrier protein] + Malonyl-[acyl-carrier protein] <=> Acetoacetyl-[acp]. Acetyl-[acyl-carrier protein] + Malonyl-[acyl-carrier protein] <=> Acetoacetyl-[acp] + CO2 + Acyl-carrier protein (R04355, EC 2.3.1.179). Catalysed by 3-oxoacyl-[acyl-carrier-protein] synthase II: M949_0490, M949_1379.
2) Acetoacetyl-[acp] <=> (3R)-3-Hydroxybutanoyl-[acyl-carrier protein]. (3R)-3-Hydroxybutanoyl-[acyl-carrier protein] + NADP+ <=> Acetoacetyl-[acp] + NADPH + H+ (R04533, EC 1.1.1.100). Catalysed by 3-oxoacyl-[acyl-carrier protein] reductase: M949_0368, M949_1174.
3) (3R)-3-Hydroxybutanoyl-[acyl-carrier protein] <=> But-2-enoyl-[acyl-carrier protein]. (3R)-3-Hydroxybutanoyl-[acyl-carrier protein] <=> But-2-enoyl-[acyl-carrier protein] + H2O (R04428, EC 4.2.1.59). Catalysed by UDP-3-O-[3-hydroxymyristoyl] N-acetylglucosamine deacetylase / 3-hydroxyacyl-[acyl-carrier-protein] dehydratase: M949_1751.
4) But-2-enoyl-[acyl-carrier protein] <=> Butyryl-[acp]. Butyryl-[acp] + NAD+ <=> But-2-enoyl-[acyl-carrier protein] + NADH + H+ (R04429, EC 1.3.1.9). Catalysed by enoyl-[acyl-carrier protein] reductase I: M949_0277; enoyl-[acyl-carrier protein] reductase II: M949_1550. Alternatively: Butyryl-[acp] + NADP+ <=> But-2-enoyl-[acyl-carrier protein] + NADPH + H+ (R04430, EC 1.3.1.10). Catalysed by enoyl-[acyl-carrier protein] reductase I: M949_0277.
5) Butyryl-[acp] + Malonyl-[acyl-carrier protein] <=> 3-Oxohexanoyl-[acp]. Butyryl-[acp] + Malonyl-[acyl-carrier protein] <=> 3-Oxohexanoyl-[acp] + CO2 + Acyl-carrier protein (R04952, EC 2.3.1.179). Catalysed by 3-oxoacyl-[acyl-carrier-protein] synthase II: M949_0490, M949_1379.
6) 3-Oxohexanoyl-[acp] <=> (3R)-3-Hydroxyhexanoyl-[acyl-carrier protein]. (3R)-3-Hydroxyhexanoyl-[acyl-carrier protein] + NADP+ <=> 3-Oxohexanoyl-[acp] + NADPH + H+ (R04953, EC 1.1.1.100). Catalysed by 3-oxoacyl-[acyl-carrier protein] reductase: M949_0368, M949_1174.
7) (3R)-3-Hydroxyhexanoyl-[acyl-carrier protein] <=> trans-Hex-2-enoyl-[acp]. (3R)-3-Hydroxyhexanoyl-[acyl-carrier protein] <=> trans-Hex-2-enoyl-[acp] + H2O (R04954, EC 4.2.1.59). Catalysed by UDP-3-O-[3-hydroxymyristoyl] N-acetylglucosamine deacetylase / 3-hydroxyacyl-[acyl-carrier-protein] dehydratase: M949_1751.
8) trans-Hex-2-enoyl-[acp] <=> Hexanoyl-[acp]. Hexanoyl-[acp] + NAD+ <=> trans-Hex-2-enoyl-[acp] + NADH + H+ (R04955, EC 1.3.1.9). Catalysed by enoyl-[acyl-carrier protein] reductase I: M949_0277; enoyl-[acyl-carrier protein] reductase II: M949_1550. Alternatively: Hexanoyl-[acp] + NADP+ <=> trans-Hex-2-enoyl-[acp] + NADPH + H+ (R04956, EC 1.3.1.10). Catalysed by enoyl-[acyl-carrier protein] reductase I: M949_0277.
9) Hexanoyl-[acp] + Malonyl-[acyl-carrier protein] <=> 3-Oxooctanoyl-[acp]. Hexanoyl-[acp] + Malonyl-[acyl-carrier protein] <=> 3-Oxooctanoyl-[acp] + CO2 + Acyl-carrier protein (R04957, EC 2.3.1.179). Catalysed by 3-oxoacyl-[acyl-carrier-protein] synthase II: M949_0490, M949_1379.
10) 3-Oxooctanoyl-[acp] <=> (3R)-3-Hydroxyoctanoyl-[acyl-carrier protein]. (3R)-3-Hydroxyoctanoyl-[acyl-carrier protein] + NADP+ <=> 3-Oxooctanoyl-[acp] + NADPH + H+ (R04536, EC 1.1.1.100). Catalysed by 3-oxoacyl-[acyl-carrier protein] reductase: M949_0368, M949_1174.
11) (3R)-3-Hydroxyoctanoyl-[acyl-carrier protein] <=> trans-Oct-2-enoyl-[acp]. (3R)-3-Hydroxyoctanoyl-[acyl-carrier protein] <=> trans-Oct-2-enoyl-[acp] + H2O (R04537, EC 4.2.1.59). Catalysed by UDP-3-O-[3-hydroxymyristoyl] N-acetylglucosamine deacetylase / 3-hydroxyacyl-[acyl-carrier-protein] dehydratase: M949_1751.
12) trans-Oct-2-enoyl-[acp] <=> Octanoyl-[acp]. Octanoyl-[acp] + NAD+ <=> trans-Oct-2-enoyl-[acp] + NADH + H+ (R04958, EC 1.3.1.9). Catalysed by enoyl-[acyl-carrier protein] reductase I: M949_0277; enoyl-[acyl-carrier protein] reductase II: M949_1550. Alternatively: Octanoyl-[acp] + NADP+ <=> trans-Oct-2-enoyl-[acp] + NADPH + H+ (R04959, EC 1.3.1.10). Catalysed by enoyl-[acyl-carrier protein] reductase I: M949_0277.
13) Octanoyl-[acp] + Malonyl-[acyl-carrier protein] <=> 3-Oxodecanoyl-[acp]. Octanoyl-[acp] + Malonyl-[acyl-carrier protein] <=> 3-Oxodecanoyl-[acp] + CO2 + Acyl-carrier protein (R04960, EC 2.3.1.179). Catalysed by 3-oxoacyl-[acyl-carrier-protein] synthase II: M949_0490, M949_1379.
14) 3-Oxodecanoyl-[acp] <=> (3R)-3-Hydroxydecanoyl-[acyl-carrier protein]. (3R)-3-Hydroxydecanoyl-[acyl-carrier protein] + NADP+ <=> 3-Oxodecanoyl-[acp] + NADPH (R04534, EC 1.1.1.100). Catalysed by 3-oxoacyl-[acyl-carrier protein] reductase: M949_0368, M949_1174.
15) (3R)-3-Hydroxydecanoyl-[acyl-carrier protein] <=> trans-Dec-2-enoyl-[acp]. (3R)-3-Hydroxydecanoyl-[acyl-carrier protein] <=> trans-Dec-2-enoyl-[acp] + H2O (R04535, EC 4.2.1.59). Catalysed by UDP-3-O-[3-hydroxymyristoyl] N-acetylglucosamine deacetylase / 3-hydroxyacyl-[acyl-carrier-protein] dehydratase: M949_1751.
16) trans-Dec-2-enoyl-[acp] <=> Decanoyl-[acp]. Decanoyl-[acp] + NAD+ <=> trans-Dec-2-enoyl-[acp] + NADH + H+ (R04961, EC 1.3.1.9). Catalysed by enoyl-[acyl-carrier protein] reductase I: M949_0277; enoyl-[acyl-carrier protein] reductase II: M949_1550. Alternatively: Decanoyl-[acp] + NADP+ <=> trans-Dec-2-enoyl-[acp] + NADPH + H+ (R04962, EC 1.3.1.10). Catalysed by enoyl-[acyl-carrier protein] reductase I: M949_0277.
17) Decanoyl-[acp] + Malonyl-[acyl-carrier protein] <=> 3-Oxododecanoyl-[acp]. Decanoyl-[acp] + Malonyl-[acyl-carrier protein] <=> 3-Oxododecanoyl-[acp] + CO2 + Acyl-carrier protein (R04963, EC 2.3.1.179). Catalysed by 3-oxoacyl-[acyl-carrier-protein] synthase II: M949_0490, M949_1379.
18) 3-Oxododecanoyl-[acp] <=> (3R)-3-Hydroxydodecanoyl-[acyl-carrier protein]. (3R)-3-Hydroxydodecanoyl-[acyl-carrier protein] + NADP+ <=> 3-Oxododecanoyl-[acp] + NADPH + H+ (R04964, EC 1.1.1.100). Catalysed by 3-oxoacyl-[acyl-carrier protein] reductase: M949_0368, M949_1174.
19) (3R)-3-Hydroxydodecanoyl-[acyl-carrier protein] <=> trans-Dodec-2-enoyl-[acp]. (3R)-3-Hydroxydodecanoyl-[acyl-carrier protein] <=> trans-Dodec-2-enoyl-[acp] + H2O (R04965, EC 4.2.1.59). Catalysed by UDP-3-O-[3-hydroxymyristoyl] N-acetylglucosamine deacetylase / 3-hydroxyacyl-[acyl-carrier-protein] dehydratase: M949_1751.
20) trans-Dodec-2-enoyl-[acp] <=> Dodecanoyl-[acyl-carrier protein]. Dodecanoyl-[acyl-carrier protein] + NAD+ <=> trans-Dodec-2-enoyl-[acp] + NADH + H+ (R04724, EC 1.3.1.9). Catalysed by enoyl-[acyl-carrier protein] reductase I: M949_0277; enoyl-[acyl-carrier protein] reductase II: M949_1550. Alternatively: Dodecanoyl-[acyl-carrier protein] + NADP+ <=> trans-Dodec-2-enoyl-[acp] + NADPH + H+ (R04725, EC 1.3.1.10). Catalysed by enoyl-[acyl-carrier protein] reductase I: M949_0277.
21) Dodecanoyl-[acyl-carrier protein] + Malonyl-[acyl-carrier protein] <=> 3-Oxotetradecanoyl-[acp]. Dodecanoyl-[acyl-carrier protein] + Malonyl-[acyl-carrier protein] <=> 3-Oxotetradecanoyl-[acp] + CO2 + Acyl-carrier protein (R04726, EC 2.3.1.179). Catalysed by 3-oxoacyl-[acyl-carrier-protein] synthase II: M949_0490, M949_1379.
22) 3-Oxotetradecanoyl-[acp] <=> (3R)-3-Hydroxytetradecanoyl-[acyl-carrier protein]. (3R)-3-Hydroxytetradecanoyl-[acyl-carrier protein] + NADP+ <=> 3-Oxotetradecanoyl-[acp] + NADPH + H+ (R04566, EC 1.1.1.100). Catalysed by 3-oxoacyl-[acyl-carrier protein] reductase: M949_0368, M949_1174.
23) (3R)-3-Hydroxytetradecanoyl-[acyl-carrier protein] <=> trans-Tetradec-2-enoyl-[acp]. (3R)-3-Hydroxytetradecanoyl-[acyl-carrier protein] <=> trans-Tetradec-2-enoyl-[acp] + H2O (R04568, EC 4.2.1.59). Catalysed by UDP-3-O-[3-hydroxymyristoyl] N-acetylglucosamine deacetylase / 3-hydroxyacyl-[acyl-carrier-protein] dehydratase: M949_1751.
24) trans-Tetradec-2-enoyl-[acp] <=> Tetradecanoyl-[acp]. Tetradecanoyl-[acp] + NAD+ <=> trans-Tetradec-2-enoyl-[acp] + NADH + H+ (R04966, EC 1.3.1.9). Catalysed by enoyl-[acyl-carrier protein] reductase I: M949_0277; enoyl-[acyl-carrier protein] reductase II: M949_1550. Alternatively: Tetradecanoyl-[acp] + NADP+ <=> trans-Tetradec-2-enoyl-[acp] + NADPH + H+ (R04967, EC 1.3.1.10). Catalysed by enoyl-[acyl-carrier protein] reductase I: M949_0277.
25) Tetradecanoyl-[acp] + Malonyl-[acyl-carrier protein] <=> 3-Oxohexadecanoyl-[acp]. Tetradecanoyl-[acp] + Malonyl-[acyl-carrier protein] <=> 3-Oxohexadecanoyl-[acp] + CO2 + Acyl-carrier protein (R04968, EC 2.3.1.179). Catalysed by 3-oxoacyl-[acyl-carrier-protein] synthase II: M949_0490, M949_1379.
26) 3-Oxohexadecanoyl-[acp] <=> (3R)-3-Hydroxypalmitoyl-[acyl-carrier protein]. (3R)-3-Hydroxypalmitoyl-[acyl-carrier protein] + NADP+ <=> 3-Oxohexadecanoyl-[acp] + NADPH + H+ (R04543, EC 1.1.1.100). Catalysed by 3-oxoacyl-[acyl-carrier protein] reductase: M949_0368, M949_1174.
27) (3R)-3-Hydroxypalmitoyl-[acyl-carrier protein] <=> trans-Hexadec-2-enoyl-[acp]. (3R)-3-Hydroxypalmitoyl-[acyl-carrier protein] <=> trans-Hexadec-2-enoyl-[acp] + H2O (R04544, EC 4.2.1.59). Catalysed by UDP-3-O-[3-hydroxymyristoyl] N-acetylglucosamine deacetylase / 3-hydroxyacyl-[acyl-carrier-protein] dehydratase: M949_1751.
28) trans-Hexadec-2-enoyl-[acp] <=> Hexadecanoyl-[acp]. Hexadecanoyl-[acp] + NAD+ <=> trans-Hexadec-2-enoyl-[acp] + NADH + H+ (R04969, EC 1.3.1.9). Catalysed by enoyl-[acyl-carrier protein] reductase I: M949_0277; enoyl-[acyl-carrier protein] reductase II: M949_1550. Alternatively: Hexadecanoyl-[acp] + NADP+ <=> trans-Hexadec-2-enoyl-[acp] + NADPH + H+ (R04970, EC 1.3.1.10). Catalysed by enoyl-[acyl-carrier protein] reductase I: M949_0277.

[Reaction sequence 2 (genes listed for only part of it)]
1) GTP <=> Formamidopyrimidine nucleoside triphosphate. GTP + H2O <=> Formamidopyrimidine nucleoside triphosphate (R00428, EC 3.5.4.16). Catalysed by GTP cyclohydrolase IA: M949_0885.
2) Formamidopyrimidine nucleoside triphosphate <=> 2,5-Diaminopyrimidine nucleoside triphosphate. Formamidopyrimidine nucleoside triphosphate + H2O <=> 2,5-Diaminopyrimidine nucleoside triphosphate + Formate (R05046, EC 3.5.4.16). Catalysed by GTP cyclohydrolase IA: M949_0885.
3) 2,5-Diaminopyrimidine nucleoside triphosphate <=> 2,5-Diamino-6-(5'-triphosphoryl-3',4'-trihydroxy-2'-oxopentyl)-amino-4-oxopyrimidine (R05048, EC 3.5.4.16). Catalysed by GTP cyclohydrolase IA: M949_0885.
4) 2,5-Diamino-6-(5'-triphosphoryl-3',4'-trihydroxy-2'-oxopentyl)-amino-4-oxopyrimidine <=> 7,8-Dihydroneopterin 3'-triphosphate. 7,8-Dihydroneopterin 3'-triphosphate + H2O <=> 2,5-Diamino-6-(5'-triphosphoryl-3',4'-trihydroxy-2'-oxopentyl)-amino-4-oxopyrimidine (R04639, EC 3.5.4.16). Catalysed by GTP cyclohydrolase IA: M949_0885.
5) 7,8-Dihydroneopterin 3'-triphosphate <=> Dihydroneopterin phosphate. Reaction R04638. No gene is listed for this step.
6) Dihydroneopterin phosphate <=> 7,8-Dihydroneopterin. Reaction R04621. No gene is listed for this step.
Alternative to steps 5-6: 7,8-Dihydroneopterin 3'-triphosphate <=> 7,8-Dihydroneopterin. 7,8-Dihydroneopterin 3'-triphosphate + 3 H2O <=> 7,8-Dihydroneopterin + 3 Orthophosphate (R04620, EC 3.1.3.1). Catalysed by alkaline phosphatase: M949_0551, M949_1854; alkaline phosphatase D: M949_1340.
7) 7,8-Dihydroneopterin <=> 6-(Hydroxymethyl)-7,8-dihydropterin. 7,8-Dihydroneopterin <=> Glycolaldehyde + 6-(Hydroxymethyl)-7,8-dihydropterin (R03504, EC 4.1.2.25). Catalysed by 7,8-dihydroneopterin aldolase/epimerase/oxygenase: M949_0785.
8) 6-(Hydroxymethyl)-7,8-dihydropterin <=> 6-Hydroxymethyl-7,8-dihydropterin diphosphate. ATP + 6-(Hydroxymethyl)-7,8-dihydropterin <=> AMP + 6-Hydroxymethyl-7,8-dihydropterin diphosphate (R03503, EC 2.7.6.3). Catalysed by 2-amino-4-hydroxy-6-hydroxymethyldihydropteridine diphosphokinase: M949_1824.
9) From the product of step 7: 6-(Hydroxymethyl)-7,8-dihydropterin <=> Dihydropteroate. 6-(Hydroxymethyl)-7,8-dihydropterin + 4-Aminobenzoate <=> Dihydropteroate + H2O (R03066, EC 2.5.1.15). Catalysed by dihydropteroate synthase: M949_1913.
10) From the product of step 8: 6-Hydroxymethyl-7,8-dihydropterin diphosphate <=> Dihydropteroate. 6-Hydroxymethyl-7,8-dihydropterin diphosphate + 4-Aminobenzoate <=> Diphosphate + Dihydropteroate (R03067, EC 2.5.1.15). Catalysed by dihydropteroate synthase: M949_1913.
11) Dihydropteroate <=> Dihydrofolate. ATP + Dihydropteroate + L-Glutamate <=> ADP + Orthophosphate + Dihydrofolate (R02237, EC 6.3.2.12, 6.3.2.17). Catalysed by dihydrofolate synthase / folylpolyglutamate synthase: M949_1042.
12) Dihydrofolate <=> Tetrahydrofolate. Tetrahydrofolate + NAD+ <=> Dihydrofolate + NADH + H+ (R00936, EC 1.5.1.3). Catalysed by dihydrofolate reductase: M949_0465, M949_1622. Alternatively: Tetrahydrofolate + NADP+ <=> Dihydrofolate + NADPH + H+ (R00939, EC 1.5.1.3). Catalysed by dihydrofolate reductase: M949_0465, M949_1622.

[Reaction sequence 3]
1) Acetyl-CoA + Oxaloacetate <=> Citrate. Citrate + CoA <=> Acetyl-CoA + H2O + Oxaloacetate (R00351, EC 2.3.3.1). Catalysed by citrate synthase: M949_1464.
2) Citrate <=> Isocitrate. Citrate <=> cis-Aconitate + H2O (R01325, EC 4.2.1.3). Catalysed by aconitate hydratase: M949_0471. Then: Isocitrate <=> cis-Aconitate + H2O (R01900, EC 4.2.1.3). Catalysed by aconitate hydratase: M949_0471. Alternatively: Citrate <=> Isocitrate (R01324, EC 4.2.1.3). Catalysed by aconitate hydratase: M949_0471.
3) Isocitrate <=> 2-Oxoglutarate. Isocitrate + NADP+ <=> Oxalosuccinate + NADPH + H+ (R01899, EC 1.1.1.42). Catalysed by isocitrate dehydrogenase: M949_0084. Then: Oxalosuccinate <=> 2-Oxoglutarate + CO2 (R00268, EC 1.1.1.42). Catalysed by isocitrate dehydrogenase: M949_0084. Alternatively: Isocitrate + NADP+ <=> 2-Oxoglutarate + CO2 + NADPH + H+ (R00267, EC 1.1.1.42). Catalysed by isocitrate dehydrogenase: M949_0084.
4) 2-Oxoglutarate + Enzyme N6-(lipoyl)lysine => [Dihydrolipoyllysine-residue succinyltransferase] S-succinyldihydrolipoyllysine. 2-Oxoglutarate + Thiamin diphosphate <=> 3-Carboxy-1-hydroxypropyl-ThPP + CO2 (R00621, EC 1.2.4.2). Catalysed by 2-oxoglutarate dehydrogenase E1 component: M949_2039. Then: 3-Carboxy-1-hydroxypropyl-ThPP + Enzyme N6-(lipoyl)lysine <=> [Dihydrolipoyllysine-residue succinyltransferase] S-succinyldihydrolipoyllysine + Thiamin diphosphate (R03316, EC 1.2.4.2). Catalysed by 2-oxoglutarate dehydrogenase E1 component: M949_2039. Alternatively: 2-Oxoglutarate + Enzyme N6-(lipoyl)lysine <=> [Dihydrolipoyllysine-residue succinyltransferase] S-succinyldihydrolipoyllysine + CO2 (R01700, EC 1.2.4.2). Catalysed by 2-oxoglutarate dehydrogenase E1 component: M949_2039.
5) [Dihydrolipoyllysine-residue succinyltransferase] S-succinyldihydrolipoyllysine => Succinyl-CoA + Enzyme N6-(dihydrolipoyl)lysine. Succinyl-CoA + Enzyme N6-(dihydrolipoyl)lysine <=> CoA + [Dihydrolipoyllysine-residue succinyltransferase] S-succinyldihydrolipoyllysine (R02570, EC 2.3.1.61). Catalysed by 2-oxoglutarate dehydrogenase E2 component (dihydrolipoamide succinyltransferase): M949_2040, M949_2122.
6) Enzyme N6-(dihydrolipoyl)lysine <=> Enzyme N6-(lipoyl)lysine. Enzyme N6-(dihydrolipoyl)lysine + NAD+ <=> Enzyme N6-(lipoyl)lysine + NADH + H+ (R07618, EC 1.8.1.4). Catalysed by dihydrolipoyl dehydrogenase: M949_1696, M949_1966.
7) Succinyl-CoA <=> Succinate. ATP + Succinate + CoA <=> ADP + Orthophosphate + Succinyl-CoA (R00405, EC 6.2.1.5). Catalysed by succinyl-CoA synthetase alpha subunit: M949_1755; succinyl-CoA synthetase beta subunit: M949_0743.
8) Succinate <=> Fumarate. Quinone + Succinate <=> Hydroquinone + Fumarate (R02164, EC 1.3.5.1). Catalysed by succinate dehydrogenase flavoprotein subunit: M949_1564; succinate dehydrogenase iron-sulfur subunit: M949_1565; succinate dehydrogenase cytochrome b subunit: M949_1563.
9) Fumarate <=> (S)-Malate. (S)-Malate <=> Fumarate + H2O (R01082, EC 4.2.1.2). Catalysed by fumarate hydratase, class I: M949_0953.
10) (S)-Malate <=> Oxaloacetate. (S)-Malate + NAD+ <=> Oxaloacetate + NADH + H+ (R00342, EC 1.1.1.37). Catalysed by malate dehydrogenase: M949_1734.

[Reaction sequence 4]
1) 5-Phospho-alpha-D-ribose 1-diphosphate + L-Glutamine <=> 5-Phosphoribosylamine. 5-Phosphoribosylamine + Diphosphate + L-Glutamate <=> L-Glutamine + 5-Phospho-alpha-D-ribose 1-diphosphate + H2O (R01072, EC 2.4.2.14). Catalysed by amidophosphoribosyltransferase: M949_0034.
2) 5-Phosphoribosylamine <=> 5'-Phosphoribosylglycinamide. ATP + 5-Phosphoribosylamine + Glycine <=> ADP + Orthophosphate + 5'-Phosphoribosylglycinamide (R04144, EC 6.3.4.13). Catalysed by phosphoribosylamine---glycine ligase: M949_0136.
3) 5'-Phosphoribosylglycinamide <=> 5'-Phosphoribosyl-N-formylglycinamide. 10-Formyltetrahydrofolate + 5'-Phosphoribosylglycinamide <=> Tetrahydrofolate + 5'-Phosphoribosyl-N-formylglycinamide (R04325, EC 2.1.2.2). Catalysed by phosphoribosylglycinamide formyltransferase 1: M949_0091.
4) 5'-Phosphoribosyl-N-formylglycinamide <=> 2-(Formamido)-N1-(5'-phosphoribosyl)acetamidine. ATP + 5'-Phosphoribosyl-N-formylglycinamide + L-Glutamine + H2O <=> ADP + Orthophosphate + 2-(Formamido)-N1-(5'-phosphoribosyl)acetamidine + L-Glutamate (R04463, EC 6.3.5.3). Catalysed by phosphoribosylformylglycinamidine synthase: M949_0036.
5) 2-(Formamido)-N1-(5'-phosphoribosyl)acetamidine <=> Aminoimidazole ribotide. ATP + 2-(Formamido)-N1-(5'-phosphoribosyl)acetamidine <=> ADP + Orthophosphate + Aminoimidazole ribotide (R04208, EC 6.3.3.1). Catalysed by phosphoribosylformylglycinamidine cyclo-ligase: M949_0092.
6) Aminoimidazole ribotide <=> 5-Carboxyamino-1-(5-phospho-D-ribosyl)imidazole. ATP + Aminoimidazole ribotide + HCO3- <=> ADP + Orthophosphate + 5-Carboxyamino-1-(5-phospho-D-ribosyl)imidazole (R07404, EC 6.3.4.18). Catalysed by 5-(carboxyamino)imidazole ribonucleotide synthase: M949_1716.
7) 5-Carboxyamino-1-(5-phospho-D-ribosyl)imidazole <=> 1-(5-Phospho-D-ribosyl)-5-amino-4-imidazolecarboxylate (R07405, EC 5.4.99.18). Catalysed by 5-(carboxyamino)imidazole ribonucleotide mutase: M949_1715.
8) 1-(5-Phospho-D-ribosyl)-5-amino-4-imidazolecarboxylate <=> 1-(5'-Phosphoribosyl)-5-amino-4-(N-succinocarboxamide)-imidazole. ATP + 1-(5-Phospho-D-ribosyl)-5-amino-4-imidazolecarboxylate + L-Aspartate <=> ADP + Orthophosphate + 1-(5'-Phosphoribosyl)-5-amino-4-(N-succinocarboxamide)-imidazole (R04591, EC 6.3.2.6). Catalysed by phosphoribosylaminoimidazole-succinocarboxamide synthase: M949_0035.
9) 1-(5'-Phosphoribosyl)-5-amino-4-(N-succinocarboxamide)-imidazole <=> 1-(5'-Phosphoribosyl)-5-amino-4-imidazolecarboxamide. 1-(5'-Phosphoribosyl)-5-amino-4-(N-succinocarboxamide)-imidazole <=> Fumarate + 1-(5'-Phosphoribosyl)-5-amino-4-imidazolecarboxamide (R04559, EC 4.3.2.2). Catalysed by adenylosuccinate lyase: M949_2062.
10) 1-(5'-Phosphoribosyl)-5-amino-4-imidazolecarboxamide <=> 1-(5'-Phosphoribosyl)-5-formamido-4-imidazolecarboxamide. 10-Formyltetrahydrofolate + 1-(5'-Phosphoribosyl)-5-amino-4-imidazolecarboxamide <=> Tetrahydrofolate + 1-(5'-Phosphoribosyl)-5-formamido-4-imidazolecarboxamide (R04560, EC 2.1.2.3). Catalysed by phosphoribosylaminoimidazolecarboxamide formyltransferase / IMP cyclohydrolase: M949_2183.
11) 1-(5'-Phosphoribosyl)-5-formamido-4-imidazolecarboxamide <=> IMP. IMP + H2O <=> 1-(5'-Phosphoribosyl)-5-formamido-4-imidazolecarboxamide (R01127, EC 3.5.4.10). Catalysed by phosphoribosylaminoimidazolecarboxamide formyltransferase / IMP cyclohydrolase: M949_2183.

[Reaction sequence 5]
1) alpha-D-Glucose <=> alpha-D-Glucose 6-phosphate. ATP + alpha-D-Glucose <=> ADP + alpha-D-Glucose 6-phosphate (R01786, EC 2.7.1.2). Catalysed by glucokinase: M949_0763; glucokinase: M949_0988.
2) alpha-D-Glucose 6-phosphate <=> D-Fructose 6-phosphate (R13199, EC 5.3.1.9). Catalysed by glucose-6-phosphate isomerase: M949_1589.
3) D-Fructose 6-phosphate <=> D-Fructose 1,6-bisphosphate. ATP + D-Fructose 6-phosphate <=> ADP + D-Fructose 1,6-bisphosphate (R00756, EC 2.7.1.11). Catalysed by 6-phosphofructokinase 1: M949_1773.
4) D-Fructose 1,6-bisphosphate <=> Glycerone phosphate + D-Glyceraldehyde 3-phosphate (R01068, EC 4.1.2.13). Catalysed by fructose-bisphosphate aldolase, class II: M949_1422.
5) Glycerone phosphate <=> D-Glyceraldehyde 3-phosphate. D-Glyceraldehyde 3-phosphate <=> Glycerone phosphate (R01015, EC 5.3.1.1). Catalysed by triosephosphate isomerase (TIM): M949_0016.
6) D-Glyceraldehyde 3-phosphate <=> 3-Phospho-D-glyceroyl phosphate. D-Glyceraldehyde 3-phosphate + Orthophosphate + NAD+ <=> 3-Phospho-D-glyceroyl phosphate + NADH + H+ (R01061, EC 1.2.1.12). Catalysed by glyceraldehyde 3-phosphate dehydrogenase (phosphorylating): M949_1774.
7) 3-Phospho-D-glyceroyl phosphate <=> 3-Phospho-D-glycerate. ATP + 3-Phospho-D-glycerate <=> ADP + 3-Phospho-D-glyceroyl phosphate (R01512, EC 2.7.2.3). Catalysed by phosphoglycerate kinase: M949_1259.
8) 3-Phospho-D-glycerate <=> 2-Phospho-D-glycerate. 2-Phospho-D-glycerate <=> 3-Phospho-D-glycerate (R01518, EC 5.4.2.12). Catalysed by 2,3-bisphosphoglycerate-independent phosphoglycerate mutase: M949_0117.
9) 2-Phospho-D-glycerate <=> Phosphoenolpyruvate. 2-Phospho-D-glycerate <=> Phosphoenolpyruvate + H2O (R00658, EC 4.2.1.11). Catalysed by enolase 1/2/3: M949_1465.
10) Phosphoenolpyruvate <=> Pyruvate. ATP + Pyruvate <=> ADP + Phosphoenolpyruvate (R00200, EC 2.7.1.40). Catalysed by pyruvate kinase: M949_1382.

[Reaction sequence 6]
1) L-Glutamate <=> L-Glutamyl-tRNA(Glu). tRNA(Glu) + L-Glutamate + ATP <=> L-Glutamyl-tRNA(Glu) + Diphosphate + AMP (R05578, EC 6.1.1.17, 6.1.1.24). Catalysed by glutamyl-tRNA synthetase: M949_1496.
2) L-Glutamyl-tRNA(Glu) <=> (S)-4-Amino-5-oxopentanoate. L-Glutamyl-tRNA(Glu) + NADPH + H+ <=> (S)-4-Amino-5-oxopentanoate + tRNA(Glu) + NADP+ (R04109, EC 1.2.1.70). Catalysed by glutamyl-tRNA reductase: M949_0964.
3) (S)-4-Amino-5-oxopentanoate <=> 5-Aminolevulinate. 5-Aminolevulinate <=> (S)-4-Amino-5-oxopentanoate (R02272, EC 5.4.3.8). Catalysed by glutamate-1-semialdehyde 2,1-aminomutase: M949_0579.
4) 5-Aminolevulinate <=> Porphobilinogen. 2 5-Aminolevulinate <=> Porphobilinogen + 2 H2O (R00036, EC 4.2.1.24). Catalysed by porphobilinogen synthase: M949_1730.
5) Porphobilinogen <=> Hydroxymethylbilane. 4 Porphobilinogen + H2O <=> Hydroxymethylbilane + 4 Ammonia (R00084, EC 2.5.1.61). Catalysed by hydroxymethylbilane synthase: M949_0965.
6) Hydroxymethylbilane <=> Uroporphyrinogen III. Hydroxymethylbilane <=> Uroporphyrinogen III + H2O (R03165, EC 4.2.1.75). Catalysed by uroporphyrinogen-III synthase: M949_0966, M949_1127.
7) Uroporphyrinogen III <=> Coproporphyrinogen III. Uroporphyrinogen III <=> Coproporphyrinogen III + 4 CO2 (R03197, EC 4.1.1.37). Catalysed by uroporphyrinogen decarboxylase: M949_0967.
8) Coproporphyrinogen III <=> Protoporphyrinogen IX. Coproporphyrinogen III + 2 S-Adenosyl-L-methionine <=> Protoporphyrinogen IX + 2 CO2 + 2 L-Methionine + 2 5'-Deoxyadenosine (R06895, EC 1.3.98.3). Catalysed by oxygen-independent coproporphyrinogen III oxidase: M949_2097.
9) Protoporphyrinogen IX <=> Protoporphyrin. Protoporphyrinogen IX + 3 Acceptor <=> Protoporphyrin + 3 Reduced acceptor (R12605, EC 1.3.99.-). Catalysed by protoporphyrinogen IX oxidase: M949_0236.
10) Protoporphyrin <=> Heme. Protoporphyrin + Fe2+ <=> Heme + 2 H+ (R00310, EC 4.98.1.1). Catalysed by protoporphyrin/coproporphyrin ferrochelatase: M949_0917.

[Reaction sequence 7]
1) ADP <=> dADP. dADP + Thioredoxin disulfide + H2O <=> Thioredoxin + ADP (R02017, EC 1.17.4.1). Catalysed by ribonucleoside-diphosphate reductase alpha chain: M949_1522; ribonucleoside-diphosphate reductase beta chain: M949_1521.
2) dADP <=> dATP. ATP + dADP <=> ADP + dATP (R01137, EC 2.7.4.6). Catalysed by nucleoside-diphosphate kinase: M949_0590.
3) New starting compound: GDP <=> dGDP. dGDP + Thioredoxin disulfide + H2O <=> GDP + Thioredoxin (R02019, EC 1.17.4.1). Catalysed by ribonucleoside-diphosphate reductase alpha chain: M949_1522; ribonucleoside-diphosphate reductase beta chain: M949_1521.
4) dGDP <=> dGTP. ATP + dGDP <=> ADP + dGTP (R01857, EC 2.7.4.6). Catalysed by nucleoside-diphosphate kinase: M949_0590.
5) New starting compound: CDP <=> dCDP. dCDP + Thioredoxin disulfide + H2O <=> Thioredoxin + CDP (R02024, EC 1.17.4.1). Catalysed by ribonucleoside-diphosphate reductase alpha chain: M949_1522; ribonucleoside-diphosphate reductase beta chain: M949_1521.
6) dCDP <=> dCTP. ATP + dCDP <=> ADP + dCTP (R02326, EC 2.7.4.6). Catalysed by nucleoside-diphosphate kinase: M949_0590.
7) New starting compound: UDP <=> dUDP. dUDP + Thioredoxin disulfide + H2O <=> Thioredoxin + UDP (R02018, EC 1.17.4.1). Catalysed by ribonucleoside-diphosphate reductase alpha chain: M949_1522; ribonucleoside-diphosphate reductase beta chain: M949_1521.
8) dUDP <=> dUTP. ATP + dUDP <=> ADP + dUTP (R02331, EC 2.7.4.6). Catalysed by nucleoside-diphosphate kinase: M949_0590.

[Reaction sequence 8]
1) Oxaloacetate <=> Phosphoenolpyruvate. ATP + Oxaloacetate <=> ADP + Phosphoenolpyruvate + CO2 (R00341, EC 4.1.1.49). Catalysed by phosphoenolpyruvate carboxykinase (ATP): M949_1243.
2) Phosphoenolpyruvate <=> 2-Phospho-D-glycerate. Reaction R00658 (M949_1465), as in step 9 of reaction sequence 5.
3) 2-Phospho-D-glycerate <=> 3-Phospho-D-glycerate. Reaction R01518 (M949_0117), as in step 8 of reaction sequence 5.
4) 3-Phospho-D-glycerate <=> 3-Phospho-D-glyceroyl phosphate. Reaction R01512 (M949_1259), as in step 7 of reaction sequence 5.
5) 3-Phospho-D-glyceroyl phosphate <=> D-Glyceraldehyde 3-phosphate. Reaction R01061 (M949_1774), as in step 6 of reaction sequence 5.
6) D-Glyceraldehyde 3-phosphate <=> Glycerone phosphate. Reaction R01015 (M949_0016), as in step 5 of reaction sequence 5.
7) Glycerone phosphate + D-Glyceraldehyde 3-phosphate <=> D-Fructose 1,6-bisphosphate. Reaction R01068 (M949_1422), as in step 4 of reaction sequence 5.
8) D-Fructose 1,6-bisphosphate <=> D-Fructose 6-phosphate. D-Fructose 1,6-bisphosphate + H2O <=> D-Fructose 6-phosphate + Orthophosphate (R00762, EC 3.1.3.11). Catalysed by fructose-1,6-bisphosphatase I: M949_1747.

[Reaction sequence 9]
1) Chorismate <=> Anthranilate. Chorismate + Ammonia <=> Anthranilate + Pyruvate + H2O (R00985, EC 4.1.3.27). Catalysed by anthranilate synthase component I: M949_0044; anthranilate synthase component II: M949_0045. Alternatively: Chorismate + L-Glutamine <=> Anthranilate + Pyruvate + L-Glutamate (R00986, EC 4.1.3.27). Catalysed by anthranilate synthase component I: M949_0044; anthranilate synthase component II: M949_0045.
2) Anthranilate <=> N-(5-Phospho-D-ribosyl)anthranilate. N-(5-Phospho-D-ribosyl)anthranilate + Diphosphate <=> Anthranilate + 5-Phospho-alpha-D-ribose 1-diphosphate (R01073, EC 2.4.2.18). Catalysed by anthranilate phosphoribosyltransferase: M949_0046.
3) N-(5-Phospho-D-ribosyl)anthranilate <=> 1-(2-Carboxyphenylamino)-1-deoxy-D-ribulose 5-phosphate (R03509, EC 5.3.1.24). Catalysed by phosphoribosylanthranilate isomerase: M949_0049.
4) 1-(2-Carboxyphenylamino)-1-deoxy-D-ribulose 5-phosphate <=> Indoleglycerol phosphate. 1-(2-Carboxyphenylamino)-1-deoxy-D-ribulose 5-phosphate <=> Indoleglycerol phosphate + CO2 + H2O (R03508, EC 4.1.1.48). Catalysed by indole-3-glycerol phosphate synthase: M949_0048.
5) Indoleglycerol phosphate <=> L-Tryptophan. L-Serine + Indoleglycerol phosphate <=> L-Tryptophan + D-Glyceraldehyde 3-phosphate + H2O (R02722, EC 4.2.1.20). Catalysed by tryptophan synthase alpha chain: M949_0053; tryptophan synthase beta chain: M949_0050.

[Reaction sequence 10]
1) IMP <=> Xanthosine 5'-phosphate. IMP + NAD+ + H2O <=> Xanthosine 5'-phosphate + NADH + H+ (R01130, EC 1.1.1.205). Catalysed by IMP dehydrogenase: M949_0843.
2) Xanthosine 5'-phosphate <=> GMP. ATP + Xanthosine 5'-phosphate + Ammonia <=> AMP + Diphosphate + GMP (R01230, EC 6.3.5.2). Catalysed by GMP synthase (glutamine-hydrolysing): M949_0135. Alternatively: ATP + Xanthosine 5'-phosphate + L-Glutamine + H2O <=> AMP + Diphosphate + GMP + L-Glutamate (R01231, EC 6.3.5.2). Catalysed by GMP synthase (glutamine-hydrolysing): M949_0135.
3) GMP <=> GDP. ATP + GMP <=> ADP + GDP (R00332, EC 2.7.4.8). Catalysed by guanylate kinase: M949_0787.
4) GDP <=> GTP. ATP + GDP <=> ADP + GTP (R00330, EC 2.7.4.6). Catalysed by nucleoside-diphosphate kinase: M949_0590.

[Reaction sequence 11]
1) UMP <=> UDP. ATP + UMP <=> ADP + UDP (R00158, EC 2.7.4.22). Catalysed by uridylate kinase: M949_0335.
2) UDP <=> UTP. ATP + UDP <=> ADP + UTP (R00156, EC 2.7.4.6). Catalysed by nucleoside-diphosphate kinase: M949_0590.
3) UTP <=> CTP. ATP + UTP + Ammonia <=> ADP + Orthophosphate + CTP (R00571, EC 6.3.4.2). Catalysed by CTP synthase: M949_1569. Alternatively: ATP + UTP + L-Glutamine + H2O <=> ADP + Orthophosphate + CTP + L-Glutamate (R00573, EC 6.3.4.2). Catalysed by CTP synthase: M949_1569.
4) CTP <=> CDP. ATP + CDP <=> ADP + CTP (R00570, EC 2.7.4.6). Catalysed by nucleoside-diphosphate kinase: M949_0590.

[Reaction sequence 12]
1) D-Fructose 6-phosphate + D-Glyceraldehyde 3-phosphate <=> D-Erythrose 4-phosphate + D-Xylulose 5-phosphate (R01067, EC 2.2.1.1). Catalysed by transketolase: M949_2085, M949_2095.
2) D-Erythrose 4-phosphate + D-Fructose 6-phosphate <=> Sedoheptulose 7-phosphate + D-Glyceraldehyde 3-phosphate. Sedoheptulose 7-phosphate + D-Glyceraldehyde 3-phosphate <=> D-Erythrose 4-phosphate + D-Fructose 6-phosphate (R08575, EC 2.2.1.2). Catalysed by transaldolase: M949_0278.

The pathway described above: Metabolic pathways - Riemerella anatipestifer CH3
KEGG pathway rat01100
Class: Pathway map
